Selenocompound metabolism in Klebsiella pneumoniae KCTC 2242
Subsystem of Path2Models BMID000000142801, a genome-scale metabolic model of Klebsiella pneumoniae KCTC 2242. It holds 13 reactions and 16 genes.
The model assigns no subsystems; reactions are grouped by the KEGG pathway of their KEGG reaction, so a group may be only a fragment of its pathway. Arrows are two-way because the pipeline did not curate directions.

reaction | equation | compartment | EC | gene rule | PMID
Hydrogen selenide:NADP+ oxidoreductase | 2 H(+) + 3 H2O + 3 NADP(+) + hydrogen selenide <=> 5 H(+) + selenous acid + 3 NADPH | intracellular | 1.8.1.2, 1.8.1.9 | KPN2242_07670 | -
selenite:reduced acceptor oxidoreductase | selenic acid + AH2 <=> selenous acid + H2O + an oxidized electron acceptor | intracellular | 1.97.1.9 | KPN2242_10705 | -
L-selenocysteine selenide-lyase (L-alanine-forming) | H(+) + L-alanine zwitterion + an oxidized electron acceptor + hydrogen selenide <=> AH2 + L-selenocysteine zwitterion | intracellular | 4.4.1.16 | KPN2242_13645 | -
O-phosphorylhomoserine:selenocysteine Se-(3-amino-3-carboxypropyl)transferase | H(+) + O-phosphonato-L-homoserine(2-) + L-selenocysteine zwitterion <=> H(+) + L-selenocystathionine + phosphate | intracellular | 2.5.1.-, 2.5.1.48 | KPN2242_24210 | -
O4-succinyl-L-homoserine:L-selenocysteine Se-(3-amino-3-carboxypropyl)transferase | H(+) + L-selenocystathionine + succinate(2-) <=> L-selenocysteine zwitterion + O-succinyl-L-homoserinate(1-) | intracellular | 2.5.1.48 | KPN2242_24210 | -
Selenocystathionine L-homocysteine-lyase (deaminating) | 2 H(+) + NH4(+) + pyruvate + selenohomocysteine <=> 2 H(+) + L-selenocystathionine + H2O | intracellular | 4.4.1.8 | KPN2242_10340 or KPN2242_20220 | -
ATP:selenide, water phosphotransferase | H2O + ATP + hydrogen selenide <=> H(+) + selenophosphate + AMP + phosphate | intracellular | 2.7.9.3 | KPN2242_09150 | -
selenophosphate:L-seryl-tRNASec selenium transferase | H(+) + phosphate + L-selenocysteinyl-tRNA(Sec) <=> selenophosphate + L-seryl-tRNA(Sec) | intracellular | 2.9.1.1 | KPN2242_01255 or KPN2242_22755 | -
ATP:selenate adenylyltransferase | 2 H(+) + selenic acid + ATP <=> 2 H(+) + diphosphate(3-) + adenosine 5'-phosphoselenate | intracellular | 2.7.7.4 | KPN2242_18580 or KPN2242_18585 | -
Selenomethionine:tRNAMet ligase (AMP-forming) | diphosphate(3-) + AMP + Sem-tRNA(Met) <=> L-selenomethionine + ATP + tRNA(Met) | intracellular | 6.1.1.10 | KPN2242_15855 | -
5-methyltetrahydropteroyltri-L-glutamate:L-selenohomocysteine Se-methyltransferase | 5 H(+) + L-selenomethionine + tetrahydropteroyltri-L-glutamate(4-) <=> 5 H(+) + selenohomocysteine + 5-methyltetrahydropteroyltri-L-glutamate(4-) | intracellular | 2.1.1.13, 2.1.1.14 | KPN2242_00035 or KPN2242_10900 or KPN2242_13735 or KPN2242_24625 | -
Se-methyl-L-selenocysteine methaneselenol-lyase (deaminating; pyruvate-forming) | H2O + Se-methyl-L-selenocysteine zwitterion <=> NH4(+) + pyruvate + methylselenol | intracellular | 4.4.1.16 | KPN2242_13645 | -
methaneselenol:NADP+ oxidoreductase | 2 H2O + 2 NADP(+) + methylselenol <=> 2 H(+) + Methylselenic acid + 2 NADPH | intracellular | 1.8.1.9 | KPN2242_07670 | -